Amino sugar and nucleotide sugar metabolism in Homo sapiens
Subsystem of blankName (saracardoso/Metabolic_Models), a genome-scale metabolic model of Homo sapiens. It holds 32 reactions and 31 genes.

1. MAR03986
   2 chitin-component + H2O => chitobiose  (extracellular)
   Genes: CHIT1 or CHIA
   Evidence: PMID 17267599 Closed in the default model.

2. MAR03988, EC 3.2.1.52
   chitobiose + H2O => 2 N-acetylglucosamine  (lysosome)
   Genes: HEXB or HEXD or HEXA
   Evidence: PMID 10481922, 2423070, 6219664, 758959 Closed in the default model.

3. MAR04124, EC 4.1.1.35
   H+ + UDP-glucuronate => CO2 + UDP-xylose  (endoplasmic reticulum)
   Genes: UXS1
   Evidence: PMID 11877387

4. MAR04494, EC 2.7.1.1
   ATP + glucosamine => ADP + glucosamine-6-phosphate + H+  (cytosol)
   Genes: GCK or HKDC1 or HK1 or HK2 or HK3
   Evidence: PMID 16906315, 7061426, 7150652, 8717435 Closed in the default model.

5. MAR04299, EC 3.5.99.6
   glucosamine-6-phosphate + H2O => fructose-6-phosphate + H+ + NH3  (cytosol)
   Genes: GNPDA1 or GNPDA2
   Evidence: PMID 10481053, 12965206, 14484386, 7577655 Closed in the default model.

6. MAR04300, EC 2.6.1.16
   fructose-6-phosphate + glutamine => glucosamine-6-phosphate + glutamate  (cytosol)
   Genes: GFPT2 or GFPT1
   Evidence: PMID 10806197, 1247594 Closed in the default model.

7. MAR04628, EC 2.3.1.4
   acetyl-CoA + glucosamine-6-phosphate => CoA + H+ + N-acetylglucosamine-6-phosphate  (cytosol)
   Genes: GNPNAT1
   Evidence: PMID 10777580, 13428743, 2390284

8. MAR04629, EC 3.5.1.25
   H2O + N-acetylglucosamine-6-phosphate => acetate + glucosamine-6-phosphate  (cytosol)
   Genes: AMDHD2 or CEMP1 Closed in the default model.

9. MAR04631, EC 5.4.2.3
   N-acetylglucosamine-6-phosphate => N-acetylglucosamine-1-phosphate  (cytosol)
   Genes: PGM3
   Evidence: PMID 11004509, 1149741

10. MAR04158, EC 2.7.7.23
   H+ + N-acetylglucosamine-1-phosphate + UTP => PPi + UDP-N-acetylglucosamine  (cytosol)
   Genes: UAP1 or UAP1L1
   Evidence: PMID 6303311

11. MAR04159, EC 5.1.3.7
   UDP-N-acetyl-D-galactosamine <=> UDP-N-acetylglucosamine  (cytosol)
   Genes: GALE
   Evidence: PMID 11841944, 2820646, 656081

12. MAR04526, EC 5.1.3.14
   H2O + UDP-N-acetylglucosamine => H+ + N-acetyl-D-mannosamine + UDP  (cytosol)
   Genes: GNE
   Evidence: PMID 10431835, 15748884, 3740419, 4337336, 5063602, 5417402, 9305887, 9305888

13. MAR04527, EC 5.1.3.8
   N-acetyl-D-mannosamine <=> N-acetylglucosamine  (cytosol)
   Genes: RENBP
   Evidence: PMID 10502668, 11098137, 3977862, 3995085, 6303311, 9990133

14. MAR04524, EC 2.7.1.59
   ATP + N-acetylglucosamine => ADP + H+ + N-acetylglucosamine-6-phosphate  (cytosol)
   Genes: NAGK
   Evidence: PMID 10824116, 9523722

15. MAR04528, EC 2.7.1.60
   ATP + N-acetyl-D-mannosamine => ADP + H+ + N-acetylmannosamine-6-phosphate  (cytosol)
   Genes: GNE
   Evidence: PMID 10431835, 6303311

16. MAR04529, EC 2.5.1.56, 2.5.1.57
   H2O + N-acetylmannosamine-6-phosphate + PEP => N-acetylneuraminate-9-phosphate + Pi  (cytosol)
   Genes: NANS
   Evidence: PMID 10749855, 11886839, 3977862, 6093772

17. MAR04530, EC 3.1.3.29
   H2O + N-acetylneuraminate-9-phosphate => N-acetylneuraminate + Pi  (cytosol)
   Genes: NANP
   Evidence: PMID 16237198, 6093772, 6651781

18. MAR04531, EC 1.14.18.2
   H+ + N-acetylneuraminate + NADH + O2 => H2O + NAD+ + neungc  (cytosol)
   Evidence: PMID 11522391, 12192086 Closed in the default model.

19. MAR08373
   N-acetyl-D-mannosamine + pyruvate <=> N-acetylneuraminate  (cytosol)
   Genes: NPL

20. MAR08377, EC 2.7.7.43
   CTP + N-acetylneuraminate => CMP-N-acetylneuraminate + PPi  (cytosol)
   Genes: CMAS

21. MAR04525, EC 5.1.3.14
   H2O + UDP-N-acetylglucosamine => H+ + N-acetyl-D-mannosamine + UDP  (endoplasmic reticulum)
   Genes: GNE
   Evidence: PMID 10431835, 15748884, 3740419, 4337336, 5063602, 5417402, 9305887, 9305888

22. MAR04532, EC 2.7.7.43
   CMP-neuNGc + PPi => CTP + neungc  (cytosol)
   Genes: CMAS
   Evidence: PMID 1577759, 422125, 4288894, 4803836, 9689047 Closed in the default model.

23. MAR04533, EC 1.14.18.2
   CMP-neuNGc + H2O + NAD+ => CMP-N-acetylneuraminate + H+ + NADH + O2  (cytosol)
   Evidence: PMID 11211935, 2249689, 8112313 Closed in the default model.

24. MAR04534, EC 1.14.18.2
   CMP-neuNGc + H2O + NADP+ => CMP-N-acetylneuraminate + H+ + NADPH + O2  (cytosol)
   Evidence: PMID 10052592, 1964451, 2249689 Closed in the default model.

25. MAR04536, EC 2.7.7.43
   CMP-N-acetylneuraminate + PPi => CTP + N-acetylneuraminate  (nucleus)
   Genes: CMAS
   Evidence: PMID 6084482, 9689047 Closed in the default model.

26. MAR08366
   ATP + N-acetylgalactosamine => ADP + H+ + N-acetylgalactosamine-1-phosphate  (cytosol) Closed in the default model.

27. MAR08368
   H+ + N-acetylgalactosamine-1-phosphate + UTP => PPi + UDP-N-acetyl-D-galactosamine  (cytosol) Closed in the default model.

28. MAR08367
   ITP + N-acetylgalactosamine => H+ + IDP + N-acetylgalactosamine-1-phosphate  (cytosol) Closed in the default model.

29. MAR08371
   H2O + mannose-6-phosphate + PEP => 3-deoxy-D-glycero-D-galacto-2-nonulosonic acid-9-phosphate + Pi  (cytosol)
   Genes: NANS Closed in the default model.

30. MAR08372
   3-deoxy-D-glycero-D-galacto-2-nonulosonic acid-9-phosphate + H2O => 3-deoxy-D-glycero-D-galacto-2-nonulosonic acid + Pi  (cytosol) Closed in the default model.

31. MAR08375, EC 3.2.1.14
   chitin-component + H2O => N-acetylglucosamine  (cytosol)
   Genes: MANSC1 or CHI3L1 or CHIT1 or CHIA Closed in the default model.

32. MAR08376, EC 3.2.1.14
   chitin-component + H2O => N-acetylglucosamine  (extracellular)
   Genes: CHIA Closed in the default model.

Genes: CHIT1, CHIA, HEXB, HEXD, HEXA, UXS1, UAP1, UAP1L1, GALE, GNPDA1, GNPDA2, GFPT2, GFPT1, GCK, HKDC1, HK1, HK2, HK3, NAGK, GNE, RENBP, NANS, NANP, CMAS, GNPNAT1, AMDHD2, CEMP1, PGM3, NPL, MANSC1, CHI3L1